Zm_model_may_16_anaerobic_GF_2026_isobutanol (nnguyen3/Zmobilis-OptKnock): Pyruvate Metabolism
Organism: Zymomonas mobilis subsp. mobilis ZM4 = ATCC 31821
9 reactions and 15 genes.

reaction | equation | compartment | EC | gene rule | PMID
ACS: Acetyl-CoA synthetase | Acetate + ATP + CoA → Acetyl-CoA + Diphosphate + AMP | cytosol | 6.2.1.1 | ZMO1_ZMO0704 | -
ACALD: Acetaldehyde dehydrogenase (acetylating) | NAD+ + CoA + Acetaldehyde ⇌ H+ + Acetyl-CoA + NADH | cytosol | 1.2.1.10 | ZMO1_ZMO166 | -
PTAr: Phosphotransacetylase | Acetyl-CoA + Phosphate ⇌ Acetyl phosphate + CoA | cytosol | 2.3.1.8 | - | -
POR5: Pyruvate synthase | 2 Flavodoxin semi oxidized + Pyruvate + CoA ⇌ 2 Flavodoxin reduced + H+ + Acetyl-CoA + CO2 | cytosol | - | - | -
ALCD2x: Alcohol dehydrogenase (ethanol) | NAD+ + Ethanol ⇌ H+ + NADH + Acetaldehyde | cytosol | 1.1.1.1, 1.1.1.71 | ZMO1_ZMO1596 or ZMO1_ZMO1722 or ZMO1_ZMO1236 or ZMO1_ZMO1771 or ZMO1_ZMOp33x021 | -
OAADC: Oxaloacetate decarboxylase | H+ + Oxaloacetate → Pyruvate + CO2 | cytosol | 1.1.1.38, 1.1.1.40, 4.1.1.3 | ZMO1_ZMO0997 | -
PFL: Pyruvate formate lyase | Pyruvate + CoA → Acetyl-CoA + Formate | cytosol | 2.3.1.54 | ZMO1_ZMO1570 or ZMO1_ZMO1569 | -
FHL: Formate-hydrogen lyase | H+ + Formate → Hydrogen + CO2 | cytosol | - | ZMO1_ZMO2028 and ZMO1_ZMO0220 | - Closed in the default model.
LDH_D: D-lactate dehydrogenase | NAD+ + D-Lactate ⇌ H+ + Pyruvate + NADH | cytosol | 1.1.1.28 | ZMO1_ZMO0157 or ZMO1_ZMO1237 or ZMO1_ZMO1685 | -